One subsystem of 1639.993 (emmamglass/PATHGENN), a genome-scale metabolic model of Listeria monocytogenes: 13 reactions and 13 genes.
The model file names no subsystems; reactions are grouped by the subsystem or pathway that their identifiers have in BiGG, VMH, KEGG or MetaCyc, so a group may be only a fragment of its pathway.
The model names genes by KEGG entries, such as lmt:LMRG_01195. These are probably homologs, not this organism's own genes.

reaction | equation | compartment | EC | gene rule | PMID
(R)-Pantoate:NADP+ 2-oxidoreductase | Pantoate + NADP <=> 2-Dehydropantoate + NADPH + H+ | cytosol | 1.1.1.169 | lmt:LMRG_01195 | -
3-CH3-2-OXOBUTANOATE-OH-CH3-XFER-RXN | H2O + 3-Methyl-2-oxobutanoate + 5-10-Methylenetetrahydrofolate <=> Tetrahydrofolate + 2-Dehydropantoate | cytosol | 2.1.2.11 | lmo:lmo1902 | -
Acetolactate Synthase | 2 Pyruvate + H+ => ALCTT + CO2 | cytosol | 2.2.1.6 | lmo:lmo1985 or lmo:lmo1984 or lmn:LM5578_2208 | -
2,3-Dihydroxy-3-Methylbutanoate:Nadp+ Oxidoreductase (Isomerizing) | NADPH + H+ + ALCTT <=> NADP + 2,3-Dihydroxy-isovalerate | cytosol | 1.1.1.86 | lmt:LMRG_01134 | -
2,3-Dihydroxy-3-methylbutanoate hydro-lyase | 2,3-Dihydroxy-isovalerate => H2O + 3-Methyl-2-oxobutanoate | cytosol | 4.2.1.9 | lmo:lmo1983 | -
ATP:pantothenate 4'-phosphotransferase | Pantetheine + ATP <=> Phosphopantetheine + ADP + H+ | cytosol | 2.7.1.33, 2.7.1.34 | lmo:lmo0922 or lmt:LMRG_02643 | -
Pantetheine-Phosphate Adenylyltransferase | ATP + Phosphopantetheine => PPi + Dephospho-CoA | cytosol | 2.7.7.3 | lmt:LMRG_01202 | -
Dephospho-Coa Kinase | ATP + Dephospho-CoA => ADP + CoA + H+ | cytosol | 2.7.1.24 | lmt:LMRG_01404 | -
ATP:pantothenate 4'-phosphotransferase | ATP + PAN <=> 4-phosphopantothenate + ADP + H+ | cytosol | 2.7.1.33 | lmo:lmo0922 or lmt:LMRG_02643 | -
(R)-4'-Phosphopantothenate:L-Cysteine Ligase | 4-phosphopantothenate + CTP + L-Cysteine => PPi + CMP + 2 H+ + (R)-4'-Phosphopantothenoyl-L-cysteine | cytosol | 6.3.2.5 | lmo:lmo1825 | -
ATP:pantothenate 4'-phosphotransferase | N-Pantothenoylcysteine + ATP <=> (R)-4'-Phosphopantothenoyl-L-cysteine + ADP + H+ | cytosol | 2.7.1.33 | lmo:lmo0922 or lmt:LMRG_02643 | -
N-[(R)-4'-Phosphopantothenoyl]-L-cysteine carboxy-lyase | (R)-4'-Phosphopantothenoyl-L-cysteine + H+ => CO2 + Phosphopantetheine | cytosol | 4.1.1.36 | lmo:lmo1825 | -
CoA:apo-[acyl-carrier-protein] pantetheinephosphotransferase | apo-ACP + CoA <=> Adenosine 3-5-bisphosphate + ACP | cytosol | 2.7.8.-, 2.7.8.7 | lmo:lmo0885 | -

Subsystem: Pantothenate and CoA biosynthesis